adipate degradation in an organism or community that the file does not name
Subsystem of GCA_002925905.1 (dienerlab/2026_strain_course), a genome-scale metabolic model of an organism or community that the file does not name. It holds 54 reactions and 17 genes.

- ATP + CoA + Succinate <-> Phosphate + ADP + Succinyl-CoA in the cytosol. Succinate:CoA ligase (ADP-forming) (EC 6.2.1.5), encoded by (PRDB01000006_1_120 or PRDB01000008_1_24) and (PRDB01000006_1_121 or PRDB01000008_1_25).
- CoA + 3-Oxoadipyl-CoA -> Acetyl-CoA + Succinyl-CoA in the cytosol. Succinyl-CoA:acetyl-CoA C-acyltransferase (EC 2.3.1.16, 2.3.1.9), encoded by PRDB01000001_1_454 or PRDB01000006_1_122 or PRDB01000007_1_12 or PRDB01000009_1_35 or PRDB01000015_1_96.
- 2 H+ + FAD + Propionyl-CoA -> Acrylyl-CoA + FADH2 in the cytosol. Propanoyl-CoA:(acceptor) 2,3-oxidoreductase (EC 1.3.8.7), no gene assigned.
- 3-Hydroxypropanoyl-CoA <-> H2O + Acrylyl-CoA in the cytosol. 3-Hydroxypropionyl-CoA hydro-lyase (EC 4.2.1.17), encoded by PRDB01000001_1_455 or PRDB01000007_1_8 or PRDB01000007_1_9 or PRDB01000009_1_36.
- H+ + FAD + Palmitoyl-CoA -> FADH2 + (2E)-Hexadecenoyl-CoA in the cytosol. Palmitoyl-CoA:oxygen 2-oxidoreductase (EC 1.3.8.7), encoded by PRDB01000001_1_1195.
- (S)-3-Hydroxyhexadecanoyl-CoA <-> H2O + (2E)-Hexadecenoyl-CoA in the cytosol. (S)-3-Hydroxyhexadecanoyl-CoA hydro-lyase (EC 4.2.1.17), encoded by PRDB01000001_1_455 or PRDB01000007_1_8 or PRDB01000007_1_9 or PRDB01000009_1_36.
- NAD + (S)-3-Hydroxybutyryl-CoA <-> H+ + NADH + Acetoacetyl-CoA in the cytosol. (S)-3-Hydroxybutanoyl-CoA:NAD+ oxidoreductase (EC 1.1.1.35), encoded by PRDB01000001_1_455 or PRDB01000007_1_10 or PRDB01000009_1_36.
- H+ + ATP + CoA + Itaconate <-> Phosphate + ADP + Itaconyl-CoA in the cytosol. Itaconate:CoA ligase (ADP-forming) (EC 6.2.1.5), encoded by (PRDB01000006_1_120 or PRDB01000008_1_24) and (PRDB01000006_1_121 or PRDB01000008_1_25).
- H+ + FAD + Octanoyl-CoA <-> FADH2 + (2E)-Octenoyl-CoA in the cytosol. Octanoyl-CoA:oxygen 2-oxidoreductase (EC 1.3.8.7), encoded by PRDB01000001_1_1195.
- (S)-Hydroxyoctanoyl-CoA <-> H2O + (2E)-Octenoyl-CoA in the cytosol. (S)-Hydroxyoctanoyl-CoA hydro-lyase (EC 4.2.1.17), encoded by PRDB01000001_1_455 or PRDB01000007_1_8 or PRDB01000007_1_9 or PRDB01000009_1_36.
- H+ + FAD + Lauroyl-CoA <-> FADH2 + (2E)-Dodecenoyl-CoA in the cytosol. Lauroyl-CoA:(acceptor) 2,3-oxidoreductase (EC 1.3.8.7), encoded by PRDB01000001_1_1195.
- (S)-3-Hydroxydodecanoyl-CoA <-> H2O + (2E)-Dodecenoyl-CoA in the cytosol. (S)-3-Hydroxydodecanoyl-CoA hydro-lyase (EC 4.2.1.17), encoded by PRDB01000001_1_455 or PRDB01000007_1_8 or PRDB01000007_1_9 or PRDB01000009_1_36.
- H+ + FAD + Myristoyl-CoA <-> FADH2 + (2E)-Tetradecenoyl-CoA in the cytosol. Tetradecanoyl-CoA:(acceptor) 2,3-oxidoreductase (EC 1.3.8.7), encoded by PRDB01000001_1_1195.
- (S)-3-Hydroxytetradecanoyl-CoA <-> H2O + (2E)-Tetradecenoyl-CoA in the cytosol. (S)-3-Hydroxytetradecanoyl-CoA hydro-lyase (EC 4.2.1.17), encoded by PRDB01000001_1_455 or PRDB01000007_1_8 or PRDB01000007_1_9 or PRDB01000009_1_36.
- H+ + FAD + Isovaleryl-CoA -> FADH2 + Dimethylacryloyl-CoA in the cytosol. 3-Methylbutanoyl-CoA:(acceptor) 2,3-oxidoreductase (EC 1.3.8.7), encoded by PRDB01000001_1_669 or PRDB01000006_1_14.
- 3-Hydroxyisovaleryl-CoA <-> H2O + H+ + Dimethylacryloyl-CoA in the cytosol. 3-Hydroxyisopentyl-CoA hydro-lyase (EC 4.2.1.17), encoded by PRDB01000001_1_455 or PRDB01000007_1_8 or PRDB01000007_1_9 or PRDB01000009_1_36.
- 2-methyl-3-hydroxy-butyryl-CoA <-> H2O + Tiglyl-CoA in the cytosol. (2S,3S)-3-Hydroxy-2-methylbutanoyl-CoA hydro-liase (EC 4.2.1.17), encoded by PRDB01000001_1_455 or PRDB01000007_1_8 or PRDB01000007_1_9 or PRDB01000009_1_36.
- H2O + H+ + Tiglyl-CoA <-> 3-Hydroxy-2-methyl-butyryl-CoA in the cytosol. Enoyl-CoA-hydratase-1 (EC 4.2.1.17), encoded by PRDB01000001_1_455 or PRDB01000007_1_8 or PRDB01000007_1_9 or PRDB01000009_1_36.
- H2O + Methacrylyl-CoA <-> (S)-3-Hydroxyisobutyryl-CoA in the cytosol. (S)-3-Hydroxyisobutyryl-CoA hydro-lyase (EC 4.2.1.17), encoded by PRDB01000001_1_455 or PRDB01000007_1_8 or PRDB01000007_1_9 or PRDB01000009_1_36.
- NAD + (S)-3-Hydroxyhexadecanoyl-CoA <-> H+ + NADH + 3-Oxopalmitoyl-CoA in the cytosol. (S)-3-Hydroxyhexadecanoyl-CoA:NAD+ oxidoreductase (EC 1.1.1.35), encoded by PRDB01000001_1_455 or PRDB01000007_1_10 or PRDB01000009_1_36.
- NAD + (S)-3-Hydroxydodecanoyl-CoA <-> H+ + NADH + 3-Oxododecanoyl-CoA in the cytosol. (S)-3-Hydroxydodecanoyl-CoA:NAD+ oxidoreductase (EC 1.1.1.35), encoded by PRDB01000001_1_455 or PRDB01000007_1_10 or PRDB01000009_1_36.
- NAD + (S)-Hydroxydecanoyl-CoA <-> H+ + NADH + 3-Oxodecanoyl-CoA in the cytosol. (S)-Hydroxydecanoyl-CoA:NAD+ oxidoreductase (EC 1.1.1.35), encoded by PRDB01000001_1_455 or PRDB01000007_1_10 or PRDB01000009_1_36.
- (S)-Hydroxydecanoyl-CoA <-> H2O + (2E)-Decenoyl-CoA in the cytosol. (S)-Hydroxydecanoyl-CoA hydro-lyase (EC 4.2.1.17), encoded by PRDB01000001_1_455 or PRDB01000007_1_8 or PRDB01000007_1_9 or PRDB01000009_1_36.
- H+ + FAD + Decanoyl-CoA <-> FADH2 + (2E)-Decenoyl-CoA in the cytosol. Decanoyl-CoA:(acceptor) 2,3-oxidoreductase (EC 1.3.8.7), encoded by PRDB01000001_1_1195.
- NAD + (S)-Hydroxyoctanoyl-CoA <-> H+ + NADH + 3-Oxooctanoyl-CoA in the cytosol. (S)-Hydroxyoctanoyl-CoA:NAD+ oxidoreductase (EC 1.1.1.35), encoded by PRDB01000001_1_455 or PRDB01000007_1_10 or PRDB01000009_1_36.
- NAD + (S)-Hydroxyhexanoyl-CoA <-> H+ + NADH + 3-Oxohexanoyl-CoA in the cytosol. (S)-Hydroxyhexanoyl-CoA:NAD+ oxidoreductase (EC 1.1.1.35), encoded by PRDB01000001_1_455 or PRDB01000007_1_10 or PRDB01000009_1_36.
- (S)-Hydroxyhexanoyl-CoA <-> H2O + (2E)-Hexenoyl-CoA in the cytosol. (S)-Hydroxyhexanoyl-CoA hydro-lyase (EC 4.2.1.17), encoded by PRDB01000001_1_455 or PRDB01000007_1_8 or PRDB01000007_1_9 or PRDB01000009_1_36.
- H+ + FAD + Hexanoyl-CoA <-> FADH2 + (2E)-Hexenoyl-CoA in the cytosol. Hexanoyl-CoA:(acceptor) 2,3-oxidoreductase (EC 1.3.8.7), no gene assigned.
- NAD + 3alpha,7alpha,24-Trihydroxy-5beta-cholestanoyl-CoA <-> H+ + NADH + 3alpha,7alpha-Dihydroxy-5beta-24-oxocholestanoyl-CoA in the cytosol. 3alpha,7alpha,24-trihydroxy-5beta-cholestanoyl-CoA:NAD+ oxidoreductase (EC 1.1.1.35), encoded by PRDB01000001_1_455 or PRDB01000007_1_10 or PRDB01000009_1_36.
- NAD + 3alpha,7alpha,12alpha,24-Tetrahydroxy-5beta-cholestanoyl-CoA <-> H+ + NADH + 3alpha,7alpha,12alpha-Trihydroxy-5beta-24-oxocholestanoyl-CoA in the cytosol. 3alpha,7alpha,12alpha,24-tetrahydroxy-5beta-cholestanoyl-CoA:NAD+ oxidoreductase (EC 1.1.1.35), encoded by PRDB01000001_1_455 or PRDB01000007_1_10 or PRDB01000009_1_36.
- NAD + (24R,25R)-3alpha,7alpha,12alpha,24-Tetrahydroxy-5beta-cholestan-26- oyl-CoA <-> H+ + NADH + 3alpha,7alpha,12alpha-Trihydroxy-5beta-24-oxocholestanoyl-CoA in the cytosol. 3alpha,7alpha,12alpha,24-tetrahydroxy-5beta-cholestanoyl-CoA:NAD+ oxidoreductase (EC 1.1.1.35), encoded by PRDB01000001_1_455 or PRDB01000007_1_10 or PRDB01000009_1_36.
- NAD + (Hydroxymethylphenyl)succinyl-CoA <-> H+ + NADH + Benzoylsuccinyl-CoA in the cytosol. (3S)-3-Hydroxyacyl-CoA:NAD+ oxidoreductase (EC 1.1.1.35), encoded by PRDB01000001_1_455 or PRDB01000007_1_10 or PRDB01000009_1_36.
- H2O + cis-2-Methyl-5-isopropylhexa-2,5-dienoyl-CoA <-> 3-Hydroxy-2,6-dimethyl-5-methylene-heptanoyl-CoA in the cytosol. cis-2-Methyl-5-isopropylhexa-2,5-dienoyl-CoA hydro-lyase (EC 4.2.1.17), encoded by PRDB01000001_1_455 or PRDB01000007_1_8 or PRDB01000007_1_9 or PRDB01000009_1_36.
- H2O + trans-2-Methyl-5-isopropylhexa-2,5-dienoyl-CoA <-> 3-Hydroxy-2,6-dimethyl-5-methylene-heptanoyl-CoA in the cytosol. trans-2-Methyl-5-isopropylhexa-2,5-dienoyl-CoA hydro-lyase (EC 4.2.1.17), encoded by PRDB01000001_1_455 or PRDB01000007_1_8 or PRDB01000007_1_9 or PRDB01000009_1_36.
- H+ + NADH + 3-Oxoadipyl-CoA -> NAD + (3S)-3-Hydroxyadipyl-CoA in the cytosol. (S)-3-hydroxyacyl-CoA:NAD+ oxidoreductase (EC 1.1.1.35), encoded by PRDB01000001_1_455 or PRDB01000007_1_10 or PRDB01000009_1_36.
- H2O + 5-Carboxy-2-pentenoyl-CoA <-> H+ + (3S)-3-Hydroxyadipyl-CoA in the cytosol. (3S)-3-hydroxyacyl-CoA hydro-lyase (EC 4.2.1.17), encoded by PRDB01000001_1_455 or PRDB01000007_1_8 or PRDB01000007_1_9 or PRDB01000009_1_36.
- NAD + (S)-3-Hydroxyacyl-CoA <-> H+ + NADH + 3-Oxoacyl-CoA in the cytosol. (3S)-3-Hydroxyacyl-CoA:NAD+ oxidoreductase (EC 1.1.1.35), encoded by PRDB01000001_1_455 or PRDB01000007_1_10 or PRDB01000009_1_36.
- (S)-3-Hydroxyacyl-CoA <-> H2O + trans-2-Enoyl-CoA in the cytosol. (3S)-3-Hydroxyacyl-CoA hydro-lyase (EC 4.2.1.17), encoded by PRDB01000001_1_455 or PRDB01000007_1_8 or PRDB01000007_1_9 or PRDB01000009_1_36.
- (R)-3-Hydroxyacyl-CoA <-> H2O + cis-2,3-Dehydroacyl-CoA in the cytosol. (3R)-3-Hydroxyacyl-CoA hydro-lyase (EC 4.2.1.17), encoded by PRDB01000001_1_455 or PRDB01000007_1_8 or PRDB01000007_1_9 or PRDB01000009_1_36.
- 2 H+ + Propionyl-CoA + Electron-transferring flavoprotein -> Acrylyl-CoA + Reduced electron-transferring flavoprotein in the cytosol. Propanoyl-CoA:(acceptor) 2,3-oxidoreductase (EC 1.3.8.7), encoded by PRDB01000001_1_1195.
- H+ + NADH + 3-Oxotetradecanoyl-CoA -> NAD + (S)-3-Hydroxytetradecanoyl-CoA in the cytosol. (S)-3-Hydroxytetradecanoyl-CoA:NAD+ oxidoreductase (EC 1.1.1.35), encoded by PRDB01000001_1_455 or PRDB01000007_1_10 or PRDB01000009_1_36.
- 3-Hydroxy-OPC8-CoA <-> H2O + trans-2-Enoyl-OPC8-CoA in the cytosol. rxn07679 (EC 4.2.1.17), encoded by PRDB01000001_1_455 or PRDB01000007_1_8 or PRDB01000007_1_9 or PRDB01000009_1_36.
- NAD + 3-Hydroxy-OPC8-CoA <-> H+ + NADH + 3-Oxo-OPC8-CoA in the cytosol. rxn07680 (EC 1.1.1.35), encoded by PRDB01000001_1_455 or PRDB01000007_1_10 or PRDB01000009_1_36.
- 3-Hydroxy-OPC6-CoA <-> H2O + trans-2-Enoyl-OPC6-CoA in the cytosol. rxn07683 (EC 4.2.1.17), encoded by PRDB01000001_1_455 or PRDB01000007_1_8 or PRDB01000007_1_9 or PRDB01000009_1_36.
- NAD + 3-Hydroxy-OPC6-CoA <-> H+ + NADH + 3-Oxo-OPC6-CoA in the cytosol. rxn07684 (EC 1.1.1.35), encoded by PRDB01000001_1_455 or PRDB01000007_1_10 or PRDB01000009_1_36.
- 3-Hydroxy-OPC4-CoA <-> H2O + trans-2-Enoyl-OPC4-CoA in the cytosol. rxn07687 (EC 4.2.1.17), encoded by PRDB01000001_1_455 or PRDB01000007_1_8 or PRDB01000007_1_9 or PRDB01000009_1_36.
- NAD + 3-Hydroxy-OPC4-CoA <-> H+ + NADH + 3-Oxo-OPC4-CoA in the cytosol. rxn07688 (EC 1.1.1.35), encoded by PRDB01000001_1_455 or PRDB01000007_1_10 or PRDB01000009_1_36.
- H2O + (2E)-5-Methylhexa-2,4-dienoyl-CoA <-> 3-Hydroxy-5-methylhex-4-enoyl-CoA in the cytosol. 3-hydroxy-5-methylhex-4-enoyl-CoA hydro-lyase (EC 4.2.1.17), encoded by PRDB01000001_1_455 or PRDB01000007_1_8 or PRDB01000007_1_9 or PRDB01000009_1_36.
- NAD + 3-Hydroxy-5-methylhex-4-enoyl-CoA <-> H+ + NADH + 5-Methyl-3-oxo-4-hexenoyl-CoA in the cytosol. 3-hydroxy-5-methylhex-4-enoyl-CoA:NAD+ oxidoreductase (EC 1.1.1.35), encoded by PRDB01000001_1_455 or PRDB01000007_1_10 or PRDB01000009_1_36.
- 2 H+ + FAD + strcoa -> FADH2 + (2E)-Octadecenoyl-CoA in the cytosol. acyl-CoA dehydrogenase (octadecanoyl-CoA) (EC 1.3.8.7), encoded by PRDB01000001_1_1195.
- (S)-3-Hydroxyoctadecanoyl-CoA <-> H2O + (2E)-Octadecenoyl-CoA in the cytosol. 3-hydroxyacyl-CoA dehydratase (3-hydroxyoctadecanoyl-CoA) (EC 4.2.1.17), encoded by PRDB01000001_1_455 or PRDB01000007_1_8 or PRDB01000007_1_9 or PRDB01000009_1_36.
- NAD + (S)-3-Hydroxyoctadecanoyl-CoA -> H+ + NADH + 3-Oxostearoyl-CoA in the cytosol. 3-hydroxyacyl-CoA dehydrogenase (3-oxooctadecanoyl-CoA) (EC 1.1.1.35), encoded by PRDB01000001_1_455 or PRDB01000007_1_10 or PRDB01000009_1_36.
- H2O + H+ + Methacrylyl-CoA <-> 3-Hydroxyisobutyryl-CoA in the cytosol. Enoyl-CoA hydratase (EC 4.2.1.17), encoded by PRDB01000001_1_455 or PRDB01000007_1_8 or PRDB01000007_1_9 or PRDB01000009_1_36.
- NAD + (2R)-3-hydroxy-2-methylpropanoate <-> H+ + NADH + (2S)-2-methyl-3-oxopropanoate in the cytosol. 3-Hydroxy-2-methylpropanoate:NAD+ oxidoreductase (EC 1.1.1.35), encoded by PRDB01000001_1_455 or PRDB01000007_1_10 or PRDB01000009_1_36.